# DNA replication - Methylorubrum extorquens PA1
KEGG pathway mex03030
Organism: Methylorubrum extorquens PA1 (Prokaryotes > Bacteria > Alphaproteobacteria > Methylorubrum)
The steps and any description are KEGG's general ones. This genome's genes are matched to them by orthology.
Class: Genetic Information Processing > Replication and repair

Genes
- Mext_1485: DNA polymerase III, epsilon subunit [K02342; EC 2.7.7.7]
- Mext_0325: Exonuclease RNase T and DNA polymerase III [K02342; EC 2.7.7.7]
- Mext_1048: DNA polymerase III, alpha subunit [K02337; EC 2.7.7.7]
- Mext_1861: DNA polymerase III, subunits gamma and tau [K02343; EC 2.7.7.7]
- Mext_4190: DNA-directed DNA polymerase [K02341; EC 2.7.7.7]
- Mext_1587: DNA polymerase III, delta subunit [K02340; EC 2.7.7.7]
- Mext_4656: DNA polymerase III chi subunit HolC [K02339; EC 2.7.7.7]
- Mext_0002: DNA polymerase III, beta subunit [K02338; EC 2.7.7.7]
- Mext_3938: replicative DNA helicase [K02314; EC 5.6.2.3]
- Mext_1873: DnaB domain protein helicase domain protein [K02314; EC 5.6.2.3]
- Mext_0611: DNA primase [K02316; EC 2.7.7.101]
- Mext_2243: single-strand binding protein [K03111]
- Mext_0483: ribonuclease H [K03469; EC 3.1.26.4]
- Mext_0936: ribonuclease H [K03469; EC 3.1.26.4]
- Mext_1792: Ribonuclease H [K03470; EC 3.1.26.4]
- Mext_2471: DNA polymerase I [K02335; EC 2.7.7.7]
- Mext_4642: DNA ligase, NAD-dependent [K01972; EC 6.5.1.2]
